Benzoate degradation - Psychrobacter sp. G
KEGG pathway pso00362
Organism: Psychrobacter sp. G (Prokaryotes > Bacteria > other Gammaproteobacteria > Psychrobacter)
Projected from a reference pathway through KEGG orthologs, so not all of it need apply to this organism.
Class: Metabolism > Xenobiotics biodegradation and metabolism

[Catechol ortho-cleavage, catechol => 3-oxoadipate (module M00568, complete in this genome)]
(1) Catechol => cis,cis-Muconate. Catechol + Oxygen <=> cis,cis-Muconate (R00817, EC 1.13.11.1). Catalysed by catechol 1,2-dioxygenase: PSYCG_06685.
(2) cis,cis-Muconate <=> (S)-5-Oxo-2,5-dihydrofuran-2-acetate (R06989, EC 5.5.1.1). Catalysed by muconate cycloisomerase: PSYCG_06695.
(3) (S)-5-Oxo-2,5-dihydrofuran-2-acetate <=> 2-Oxo-2,3-dihydrofuran-5-acetate (R06990, EC 5.3.3.4). Catalysed by muconolactone D-isomerase: PSYCG_06690.
(4) 2-Oxo-2,3-dihydrofuran-5-acetate => 3-Oxoadipate. 2-Oxo-2,3-dihydrofuran-5-acetate + H2O <=> 3-Oxoadipate (R02991, EC 3.1.1.24). Catalysed by 3-oxoadipate enol-lactonase: PSYCG_04255, PSYCG_06640.

[Further reactions]
  Cyclohexane-1-carboxylate => trans-4-Hydroxycyclohexanecarboxylate. Cyclohexane-1-carboxylate + 2 Reduced ferredoxin + Oxygen + 2 H+ <=> trans-4-Hydroxycyclohexanecarboxylate + 2 Oxidized ferredoxin + H2O (R13327, EC 1.14.15.40). Catalysed by ferredoxin, 2Fe-2S: PSYCG_08565.
  3-Oxoadipate => 3-Oxoadipyl-CoA. Succinyl-CoA + 3-Oxoadipate <=> Succinate + 3-Oxoadipyl-CoA (R02990, EC 2.8.3.6). Catalysed by 3-oxoadipate CoA-transferase, alpha subunit: PSYCG_06655; 3-oxoadipate CoA-transferase, beta subunit: PSYCG_06650.
  3-Oxoadipyl-CoA => Succinyl-CoA + Acetyl-CoA. Succinyl-CoA + Acetyl-CoA <=> CoA + 3-Oxoadipyl-CoA (R00829, EC 2.3.1.16, 2.3.1.174). Catalysed by acetyl-CoA acyltransferase: fadA (PSYCG_12025); 3-oxoadipyl-CoA thiolase: PSYCG_06645.
  2-Carboxy-2,5-dihydro-5-oxofuran-2-acetate <=> 2-Oxo-2,3-dihydrofuran-5-acetate. 2-Carboxy-2,5-dihydro-5-oxofuran-2-acetate <=> 2-Oxo-2,3-dihydrofuran-5-acetate + CO2 (R03470, EC 4.1.1.44). Catalysed by 4-carboxymuconolactone decarboxylase: PSYCG_04235.
  3-Hydroxypimeloyl-CoA => 3-Oxopimeloyl-CoA. 3-Hydroxypimeloyl-CoA + NAD+ <=> 3-Oxopimeloyl-CoA + NADH + H+ (R05305, EC 1.1.1.35). Catalysed by 3-hydroxyacyl-CoA dehydrogenase / enoyl-CoA hydratase / 3-hydroxybutyryl-CoA epimerase: PSYCG_08075; 3-hydroxyacyl-CoA dehydrogenase / enoyl-CoA hydratase / 3-hydroxybutyryl-CoA epimerase / enoyl-CoA isomerase: fadB (PSYCG_12030).
  3-Oxopimeloyl-CoA => Glutaryl-CoA. 3-Oxopimeloyl-CoA + CoA <=> Glutaryl-CoA + Acetyl-CoA (R05586, EC 2.3.1.16). Catalysed by acetyl-CoA acyltransferase: fadA.
  Glutaryl-CoA => Crotonoyl-CoA. Glutaryl-CoA + Electron-transferring flavoprotein <=> Crotonoyl-CoA + Reduced electron-transferring flavoprotein + CO2 (R02488, EC 1.3.8.6). Catalysed by glutaryl-CoA dehydrogenase: PSYCG_04560.
  Crotonoyl-CoA => (S)-3-Hydroxybutanoyl-CoA. (S)-3-Hydroxybutanoyl-CoA <=> Crotonoyl-CoA + H2O (R03026, EC 4.2.1.17). Catalysed by enoyl-CoA hydratase: PSYCG_06460; 3-hydroxyacyl-CoA dehydrogenase / enoyl-CoA hydratase / 3-hydroxybutyryl-CoA epimerase: PSYCG_08075; 3-hydroxyacyl-CoA dehydrogenase / enoyl-CoA hydratase / 3-hydroxybutyryl-CoA epimerase / enoyl-CoA isomerase: fadB.
  (S)-3-Hydroxybutanoyl-CoA => Acetoacetyl-CoA. (S)-3-Hydroxybutanoyl-CoA + NADP+ <=> Acetoacetyl-CoA + NADPH + H+ (R01976, EC 1.1.1.157). Catalysed by 3-hydroxybutyryl-CoA dehydrogenase: PSYCG_06465.
  Acetoacetyl-CoA => Acetyl-CoA. 2 Acetyl-CoA <=> CoA + Acetoacetyl-CoA (R00238, EC 2.3.1.16, 2.3.1.9). Catalysed by acetyl-CoA C-acetyltransferase: PSYCG_01625, PSYCG_05585, PSYCG_08070; acetyl-CoA acyltransferase: fadA.
  Benzoate => (1R,6S)-1,6-Dihydroxycyclohexa-2,4-diene-1-carboxylate. Benzoate + NADH + H+ + Oxygen <=> (1R,6S)-1,6-Dihydroxycyclohexa-2,4-diene-1-carboxylate + NAD+ (R05621, EC 1.14.12.10). Catalysed by benzoate/toluate 1,2-dioxygenase subunit alpha: PSYCG_06680; benzoate/toluate 1,2-dioxygenase subunit beta: PSYCG_06675; benzoate/toluate 1,2-dioxygenase reductase component: PSYCG_06670.
  (1R,6S)-1,6-Dihydroxycyclohexa-2,4-diene-1-carboxylate => Catechol. (1R,6S)-1,6-Dihydroxycyclohexa-2,4-diene-1-carboxylate + NAD+ <=> Catechol + NADH + CO2 + H+ (R00813, EC 1.3.1.25). Catalysed by dihydroxycyclohexadiene carboxylate dehydrogenase: benD (PSYCG_06665).
  Benzoate => (1R,6S)-1,6-Dihydroxycyclohexa-2,4-diene-1-carboxylate. Benzoate + NADPH + H+ + Oxygen <=> (1R,6S)-1,6-Dihydroxycyclohexa-2,4-diene-1-carboxylate + NADP+ (R05622, EC 1.14.12.10). Catalysed by benzoate/toluate 1,2-dioxygenase subunit alpha: PSYCG_06680; benzoate/toluate 1,2-dioxygenase subunit beta: PSYCG_06675; benzoate/toluate 1,2-dioxygenase reductase component: PSYCG_06670.

[Modules complete in this genome]
  Benzoate degradation, benzoate => catechol / methylbenzoate => methylcatechol (M00551)
  Catechol ortho-cleavage, catechol => 3-oxoadipate (M00568)
